AGORA2 Escherichia coli DEC12B: Vitamin B12 metabolism
Organism: Escherichia coli DEC12B
21 reactions and 14 genes.

reaction | equation | compartment | EC | gene rule | PMID
adenosylcobinamide amidohydrolase | adenosyl-cobyric acid + 1-Aminopropan-2-ol <=> Adenosyl cobinamide + H2O | cytosol | 3.5.1.90 | WP_001342507.1 | -
Adenosyl cobinamide kinase | Adenosyl cobinamide + ATP => Adenosyl cobinamide phosphate + ADP + H+ | cytosol | 2.7.1.156 | BD23_RS13320 or (BD23_RS24420 or WP_000951781.1) | -
Adenosyl cobinamide phosphate guanyltransferase | Adenosyl cobinamide phosphate + GTP + H+ => Adenosine-GDP-cobinamide + Diphosphate | cytosol | 2.7.1.156 | 868192.3.2752_35.peg | -
Adenosylcobalamin 5-phosphate synthase | Adenosine-GDP-cobinamide + N1-(alpha-D-ribosyl)-5,6-dimethylbenzimidazole => Adenosylcobalamin + GMP + H+ | cytosol | 3.1.3.73 | 868192.3.2751_37.peg | -
cob(I)alamin adenosyltransferase | ATP + Cob(I)alamin + H+ <=> Adenosylcobalamin + triphosphate(5-) | cytosol | 2.5.1.17 | - | -
Cobinamide adenyltransferase | ATP + Cobinamide + H+ <=> Adenosyl cobinamide + triphosphate(5-) | cytosol | 2.5.1.17 | BD23_RS17650 | -
Adenosyl cobinamide kinase (GTP) | Adenosyl cobinamide + GTP => Adenosyl cobinamide phosphate + GDP + H+ | cytosol | 2.7.1.156 | BD23_RS13320 or (BD23_RS24420 or WP_000951781.1) | -
adenosylcobinamide-phosphate synthase | adenosyl-cobyric acid + 1-Aminopropan-2-ol + ATP => Adenosyl cobinamide + ADP + H+ + phosphate | cytosol | 6.3.1.10 | 868192.3.1598.peg | -
adenosylcobinamide-phosphate synthase | adenosyl-cobyric acid + D-1-Aminopropan-2-ol O-phosphate + ATP => Adenosyl cobinamide phosphate + ADP + H+ + phosphate | cytosol | 6.3.1.10 | 868192.3.1598.peg | -
precorrin-4 C11-methyltransferase | S-Adenosyl-L-methionine + cobalt-precorrin 4 => S-Adenosyl-L-homocysteine + cobalt-precorrin 5 + H+ | cytosol | 2.1.1.133 | - | -
S adenosyl L methionine precorrin 1 C methyltransferase | S-Adenosyl-L-methionine + Precorrin 1 <=> S-Adenosyl-L-homocysteine + dihydrosirohydrochlorin | cytosol | - | BD23_RS05490 | -
S adenosyl L methionine uroporphyrinogen III C methyltransferase | S-Adenosyl-L-methionine + Uroporphyrinogen III <=> S-Adenosyl-L-homocysteine + H+ + Precorrin 1 | cytosol | - | BD23_RS05490 | -
sirohydrochlorin dehydrogenase (NAD) | dihydrosirohydrochlorin + NAD+ => H+ + NADH + sirohydrochlorin | cytosol | 1.3.1.76, 2.1.1.107 | 868192.3.4498_1.peg or 868192.3.4498_1.peg | -
sirohydrochlorin ferrochelatase | Fe2+ + sirohydrochlorin => 3 H+ + Siroheme | cytosol | 2.1.1.107, 1.3.1.76, 4.99.1.4 | BD23_RS05490 | -
precorrin-5 C1-methyltransferase | S-Adenosyl-L-methionine + cobalt-precorrin 5 + H2O => Acetaldehyde + S-Adenosyl-L-homocysteine + cobalt-precorrin 6 + H+ | cytosol | 2.1.1.- | - | -
Oxygen Independent coproporphyrinogen-III oxidase | 2 S-Adenosyl-L-methionine + Coproporphyrinogen III => 2 CO2 + 2 5-Deoxyadenosine + 2 L-methionine + Protoporphyrinogen IX | cytosol | 1.3.99.22 | BD23_RS04450 | -
protoporphyrinogen oxidase (anaerobic) | 3 Fumarate + Protoporphyrinogen IX => Protoporphyrin + 3 Succinate | cytosol | 1.3.3.4 | BD23_RS04365 | -
cob(II)yrinic acid a,c-diamide reductase | 2 Cob(II)yrinate a,c diamide + NADH => 2 Cob(I)yrinate a,c diamide + H+ + NAD+ | cytosol | 1.16.8.1 | - | -
cob(I)yrinic acid a,c-diamide adenosyltransferase | ATP + Cob(I)yrinate a,c diamide + H+ => Adenosyl cobyrinate diamide + triphosphate(5-) | cytosol | 2.5.1.17 | 868192.3.1778_29.peg | -
L threonine kinase | ATP + L-threonine => ADP + H+ + L-Threonine O-3-phosphate | cytosol | 2.7.1.177 | - | -
alpha-ribazole 5-phosphate phosphatase | N1-(5-Phospho-alpha-D-ribosyl)-5,6-dimethylbenzimidazole + H2O => phosphate + N1-(alpha-D-ribosyl)-5,6-dimethylbenzimidazole | cytosol | 3.1.3.- | BD23_RS21475 | -